# Cardiolipin Biosynthesis CL(8:0/8:0/13:0/18:0) (SMP0288387)

Organism: Homo sapiens
Category: Metabolite Pathway / Metabolic

## Summary
Cardiolipin (CL) is an important component of the inner mitochondrial membrane where it constitutes about 20% of the total lipid composition. It is essential for the optimal function of numerous enzymes that are involved in mitochondrial energy metabolism (Wikipedia). Cardiolipin biosynthesis occurs mainly in the mitochondria, but there also exists an alternative synthesis route for CDP-diacylglycerol that takes place in the endoplasmic reticulum. This second route may supplement this pathway. All membrane-localized enzymes are coloured dark green in the image. First, dihydroxyacetone phosphate (or glycerone phosphate) from glycolysis is used by the cytosolic enzyme glycerol-3-phosphate dehydrogenase [NAD(+)] to synthesize sn-glycerol 3-phosphate. Second, the mitochondrial outer membrane enzyme glycerol-3-phosphate acyltransferase esterifies an acyl-group to the sn-1 position of sn-glycerol 3-phosphate to form 1-acyl-sn-glycerol 3-phosphate (lysophosphatidic acid or LPA). Third, the enzyme 1-acyl-sn-glycerol-3-phosphate acyltransferase converts LPA into phosphatidic acid (PA or 1,2-diacyl-sn-glycerol 3-phosphate) by esterifying an acyl-group to the sn-2 position of the glycerol backbone. PA is then transferred to the inner mitochondrial membrane to continue cardiolipin synthesis. Fourth, magnesium-dependent phosphatidate cytidylyltransferase catalyzes the conversion of PA into CDP-diacylglycerol. Fifth, CDP-diacylglycerol--glycerol-3-phosphate 3-phosphatidyltransferase synthesizes phosphatidylglycerophosphate (PGP). Sixth, phosphatidylglycerophosphatase and protein-tyrosine phosphatase dephosphorylates PGP to form phosphatidylglycerol (PG). Last, cardiolipin synthase catalyzes the synthesis of cardiolipin by transferring a phosphatidyl group from a second CDP-diacylglycerol to PG. It requires a divalent metal cation cofactor.

## Metabolites
Coenzyme A; Cytidine monophosphate; Cytidine triphosphate; Dihydroxyacetone phosphate; Glycerol 3-phosphate; Hydrogen Ion; LysoPA(8:0/0:0); NAD; NADH; Octanoyl-CoA; PA(8:0/8:0); PG(16:0/16:0); Phosphate; Pyrophosphate; Water

## References
PMID 16678169, PMID 21173190, PMID 22409430, PMID 16460752, PMID 24549054, PMID 7772607, PMID 14702039, PMID 17974005